A KEGG organism pathway
Organism: Halococcus dombrowskii (Prokaryotes > Archaea > Methanobacteriota > Halococcus) (part 3 of 5)
Genes are placed on KEGG's reference pathway by orthology. The organism may not use every step.

[Reaction sequence 42 (genes listed for only part of it)]
Step 6: 2-Succinylbenzoyl-CoA <=> 1,4-Dihydroxy-2-naphthoyl-CoA. 2-Succinylbenzoyl-CoA <=> 1,4-Dihydroxy-2-naphthoyl-CoA + H2O (R07263, EC 4.1.3.36). Catalysed by naphthoate synthase: MUK72_13140.
Step 7: 1,4-Dihydroxy-2-naphthoyl-CoA <=> 1,4-Dihydroxy-2-naphthoate. 1,4-Dihydroxy-2-naphthoyl-CoA + H2O <=> 1,4-Dihydroxy-2-naphthoate + CoA (R07262, EC 3.1.2.28). Catalysed by 1,4-dihydroxy-2-naphthoyl-CoA hydrolase: MUK72_17335.
Step 8: 1,4-Dihydroxy-2-naphthoate + all-trans-Polyprenyl diphosphate <=> Demethylmenaquinol. all-trans-Polyprenyl diphosphate + 1,4-Dihydroxy-2-naphthoate <=> Demethylmenaquinol + Diphosphate + CO2 (R10757, EC 2.5.1.74). Catalysed by 1,4-dihydroxy-2-naphthoate polyprenyltransferase: MUK72_07675.
Step 9: Demethylmenaquinol <=> Menaquinol. Reaction R09736. No gene is listed for this step.

[Reaction sequence 43 (genes listed for only part of it)]
Step 1: L-Aspartate <=> 4-Phospho-L-aspartate. Reaction R00480 (MUK72_02135), as in step 1 of reaction sequence 12.
Step 2: 4-Phospho-L-aspartate <=> L-Aspartate 4-semialdehyde. Reaction R02291 (asd), as in step 2 of reaction sequence 12.
Step 3: L-Aspartate 4-semialdehyde <=> L-Homoserine. Reaction R01773 (MUK72_04175), as in step 3 of reaction sequence 12. Alternatively: Reaction R01775 (MUK72_04175), as in step 3 of reaction sequence 12.
Step 4: L-Homoserine <=> O-Succinyl-L-homoserine. Succinyl-CoA + L-Homoserine <=> CoA + O-Succinyl-L-homoserine (R01777, EC 2.3.1.46). Catalysed by homoserine O-acetyltransferase/O-succinyltransferase: metX (MUK72_02285).
Step 5: O-Succinyl-L-homoserine <=> L-Cystathionine. Reaction R03260. No gene is listed for this step.
Step 6: From the product of step 3: L-Homoserine <=> O-Phospho-L-homoserine. Reaction R01771 (MUK72_02660), as in step 4 of reaction sequence 12.
Step 7: O-Phospho-L-homoserine <=> L-Cystathionine. Reaction R13363. No gene is listed for this step.
Step 8: L-Cystathionine <=> L-Homocysteine. Reaction R01286. No gene is listed for this step.
Step 9: L-Homocysteine <=> L-Methionine. 5-Methyltetrahydropteroyltri-L-glutamate + L-Homocysteine <=> Tetrahydropteroyltri-L-glutamate + L-Methionine (R04405, EC 2.1.1.14). Catalysed by 5-methyltetrahydropteroyltriglutamate--homocysteine methyltransferase: MUK72_09570, MUK72_09575.

[Reaction sequence 44 (genes listed for only part of it)]
Step 1: L-Glutamyl-tRNA(Glu) <=> (S)-4-Amino-5-oxopentanoate. L-Glutamyl-tRNA(Glu) + NADPH + H+ <=> (S)-4-Amino-5-oxopentanoate + tRNA(Glu) + NADP+ (R04109, EC 1.2.1.70). Catalysed by glutamyl-tRNA reductase: hemA (MUK72_12570).
Step 2: (S)-4-Amino-5-oxopentanoate <=> 5-Aminolevulinate. 5-Aminolevulinate <=> (S)-4-Amino-5-oxopentanoate (R02272, EC 5.4.3.8). Catalysed by glutamate-1-semialdehyde 2,1-aminomutase: MUK72_04945.
Step 3: 5-Aminolevulinate <=> Porphobilinogen. 2 5-Aminolevulinate <=> Porphobilinogen + 2 H2O (R00036, EC 4.2.1.24). Catalysed by porphobilinogen synthase: hemB (MUK72_03710).
Step 4: Porphobilinogen <=> Hydroxymethylbilane. 4 Porphobilinogen + H2O <=> Hydroxymethylbilane + 4 Ammonia (R00084, EC 2.5.1.61). Catalysed by hydroxymethylbilane synthase: hemC (MUK72_04840).
Step 5: Hydroxymethylbilane <=> Uroporphyrinogen III. Hydroxymethylbilane <=> Uroporphyrinogen III + H2O (R03165, EC 4.2.1.75). Catalysed by uroporphyrinogen-III synthase: MUK72_04850.
Step 6: Uroporphyrinogen III <=> Precorrin 2. Reaction R03194 (cobA), as in step 1 of reaction sequence 38.
Step 7: Precorrin 2 <=> Sirohydrochlorin. Reaction R03947 (MUK72_12565), as in step 2 of reaction sequence 38.
Step 8: Sirohydrochlorin <=> Siroheme. Reaction R02864. No gene is listed for this step.

[Reaction sequence 45 (genes listed for only part of it)]
Step 1: Uroporphyrinogen III <=> Precorrin 2. Reaction R03194 (cobA), as in step 1 of reaction sequence 38.
Step 2: Precorrin 2 <=> Precorrin 3A. S-Adenosyl-L-methionine + Precorrin 2 <=> S-Adenosyl-L-homocysteine + Precorrin 3A + H+ (R03948, EC 2.1.1.130). Catalysed by precorrin-2/cobalt-factor-2 C20-methyltransferase: MUK72_18280.
Step 3: Precorrin 3A <=> Precorrin 3B. Reaction R05217. No gene is listed for this step.
Step 4: Precorrin 3B <=> Precorrin 4. S-Adenosyl-L-methionine + Precorrin 3B <=> S-Adenosyl-L-homocysteine + Precorrin 4 (R05180, EC 2.1.1.131). Catalysed by precorrin-3B C17-methyltransferase / cobalt-factor III methyltransferase: cobJ, MUK72_18265.
Step 5: Precorrin 4 <=> Precorrin 5. S-Adenosyl-L-methionine + Precorrin 4 <=> S-Adenosyl-L-homocysteine + Precorrin 5 (R05181, EC 2.1.1.133). Catalysed by precorrin-4/cobalt-precorrin-4 C11-methyltransferase: MUK72_18275.
Step 6: Precorrin 5 <=> Precorrin 6X. Reaction R05219. No gene is listed for this step.
Step 7: Precorrin 6X <=> Precorrin 6Y. Reaction R05150. No gene is listed for this step.
Step 8: Precorrin 6Y <=> Precorrin 8X. Reaction R05149. No gene is listed for this step.
Step 9: Precorrin 8X <=> Hydrogenobyrinate (R05177, EC 5.4.99.61). Catalysed by precorrin-8X/cobalt-precorrin-8 methylmutase: MUK72_18200.
Step 10: Hydrogenobyrinate <=> Hydrogenobyrinate a,c diamide. Hydrogenobyrinate + 2 L-Glutamine + 2 ATP + 2 H2O <=> Hydrogenobyrinate a,c diamide + 2 Orthophosphate + 2 L-Glutamate + 2 ADP (R05224, EC 6.3.5.9). Catalysed by cobyrinic acid a,c-diamide synthase: MUK72_18180.
Step 11: Hydrogenobyrinate a,c diamide <=> Cob(II)yrinate a,c diamide. Hydrogenobyrinate a,c diamide + Cobalt ion + ATP + H2O <=> Cob(II)yrinate a,c diamide + Orthophosphate + ADP + H+ (R05227, EC 6.6.1.2). Catalysed by cobaltochelatase CobN: cobN (MUK72_18205); cobaltochelatase CobS: MUK72_15290.

[Reaction sequence 46 (genes listed for only part of it)]
Step 1: Glycine <=> L-Serine. Reaction R00945 (MUK72_08595), as in step 1 of reaction sequence 22.
Step 2: L-Serine <=> Hydroxypyruvate. L-Serine + Glyoxylate <=> Hydroxypyruvate + Glycine (R00588, EC 2.6.1.45). Catalysed by alanine-glyoxylate transaminase / serine-glyoxylate transaminase / serine-pyruvate transaminase: MUK72_13800.
Step 3: Hydroxypyruvate <=> D-Glycerate. Reaction R01388. No gene is listed for this step.
Step 4: D-Glycerate <=> 2-Phospho-D-glycerate. D-Glycerate + ATP <=> 2-Phospho-D-glycerate + ADP (R08572, EC 2.7.1.165). Catalysed by glycerate 2-kinase: MUK72_06430.
Step 5: 2-Phospho-D-glycerate <=> Phosphoenolpyruvate. Reaction R00658 (eno), as in step 5 of reaction sequence 7.
Step 6: Phosphoenolpyruvate <=> Oxaloacetate. Reaction R00345. No gene is listed for this step.
Step 7: Oxaloacetate <=> (S)-Malate. Reaction R00342 (MUK72_02470), as in step 10 of reaction sequence 1.
Step 8: (S)-Malate <=> L-Malyl-CoA. Reaction R01256. No gene is listed for this step.
Step 9: L-Malyl-CoA <=> Glyoxylate. Reaction R00473 (MUK72_12480), as in step 5 of reaction sequence 6.
Step 10: Glyoxylate <=> Glycine. Reaction R00588 (MUK72_13800), as in step 2 of reaction sequence 46.

[Reaction sequence 47 (genes listed for only part of it)]
Step 1: Cob(II)yrinate a,c diamide <=> Adenosyl cobyrinate a,c diamide. 2 ATP + 2 Cob(II)yrinate a,c diamide + [Reduced NADPH---hemoprotein reductase] <=> 2 Triphosphate + 2 Adenosyl cobyrinate a,c diamide + [Oxidized NADPH---hemoprotein reductase] (R12184, EC 2.5.1.17). Catalysed by cob(I)alamin adenosyltransferase: MUK72_09850; cob(I)alamin adenosyltransferase: MUK72_06645, MUK72_18175.
Step 2: Adenosyl cobyrinate a,c diamide <=> Adenosyl cobyrinate hexaamide. Adenosyl cobyrinate a,c diamide + 4 L-Glutamine + 4 ATP + 4 H2O <=> Adenosyl cobyrinate hexaamide + 4 L-Glutamate + 4 Orthophosphate + 4 ADP (R05225, EC 6.3.5.10). Catalysed by adenosylcobyric acid synthase: MUK72_18170.
Step 3: Adenosyl cobyrinate hexaamide <=> Adenosyl cobinamide. ATP + Adenosyl cobyrinate hexaamide + (R)-1-Aminopropan-2-ol <=> ADP + Orthophosphate + Adenosyl cobinamide (R07302, EC 6.3.1.10). Catalysed by adenosylcobinamide-phosphate synthase: cbiB (MUK72_06620).
Step 4: Adenosyl cobinamide <=> Adenosyl cobinamide phosphate. Reaction R05221 or R06558. No gene is listed for this step.
Alternative to steps 3-4: Adenosyl cobyrinate hexaamide <=> Adenosyl cobinamide phosphate. Adenosyl cobyrinate hexaamide + D-1-Aminopropan-2-ol O-phosphate + ATP <=> Adenosyl cobinamide phosphate + ADP + Orthophosphate (R06529, EC 6.3.1.10). Catalysed by adenosylcobinamide-phosphate synthase: cbiB.
Step 5: Adenosyl cobinamide phosphate <=> Adenosine-GDP-cobinamide. Adenosyl cobinamide phosphate + GTP <=> Adenosine-GDP-cobinamide + Diphosphate (R05222, EC 2.7.7.62). Catalysed by adenosylcobinamide-phosphate guanylyltransferase: MUK72_06630.
Step 6: New starting compound: Dimethylbenzimidazole <=> N1-(5-Phospho-alpha-D-ribosyl)-5,6-dimethylbenzimidazole. Reaction R04148. No gene is listed for this step.
Step 7: N1-(5-Phospho-alpha-D-ribosyl)-5,6-dimethylbenzimidazole <=> alpha-Ribazole. Reaction R04594. No gene is listed for this step.
Step 8: Adenosine-GDP-cobinamide + alpha-Ribazole <=> Cobamide coenzyme. Cobamide coenzyme + GMP <=> Adenosine-GDP-cobinamide + alpha-Ribazole (R05223, EC 2.7.8.26). Catalysed by adenosylcobinamide-GDP ribazoletransferase: cobS (MUK72_06625).

[Reaction sequence 48 (genes listed for only part of it)]
Step 1: Phosphoenolpyruvate + D-Erythrose 4-phosphate <=> 2-Dehydro-3-deoxy-D-arabino-heptonate 7-phosphate. Reaction R01826. No gene is listed for this step.
Step 2: 2-Dehydro-3-deoxy-D-arabino-heptonate 7-phosphate <=> 3-Dehydroquinate. Reaction R03083. No gene is listed for this step.
Step 3: 3-Dehydroquinate <=> 3-Dehydroshikimate. 3-Dehydroquinate <=> 3-Dehydroshikimate + H2O (R03084, EC 4.2.1.10). Catalysed by 3-dehydroquinate dehydratase I: MUK72_13945.
Step 4: 3-Dehydroshikimate <=> Shikimate. Shikimate + NADP+ <=> 3-Dehydroshikimate + NADPH + H+ (R02413, EC 1.1.1.25). Catalysed by shikimate dehydrogenase: MUK72_07070.
Step 5: Shikimate <=> Shikimate 3-phosphate. ATP + Shikimate <=> ADP + Shikimate 3-phosphate (R02412, EC 2.7.1.71). Catalysed by shikimate kinase: MUK72_07025.
Step 6: Shikimate 3-phosphate <=> 5-O-(1-Carboxyvinyl)-3-phosphoshikimate. Phosphoenolpyruvate + Shikimate 3-phosphate <=> Orthophosphate + 5-O-(1-Carboxyvinyl)-3-phosphoshikimate (R03460, EC 2.5.1.19). Catalysed by 3-phosphoshikimate 1-carboxyvinyltransferase: aroA (MUK72_04280).
Step 7: 5-O-(1-Carboxyvinyl)-3-phosphoshikimate <=> Chorismate. 5-O-(1-Carboxyvinyl)-3-phosphoshikimate <=> Chorismate + Orthophosphate (R01714, EC 4.2.3.5). Catalysed by chorismate synthase: aroC (MUK72_04275).

[Reaction sequence 49]
Step 1: L-Aspartate <=> Iminoaspartate. L-Aspartate + Oxygen <=> Iminoaspartate + Hydrogen peroxide (R00481, EC 1.4.3.16). Catalysed by L-aspartate oxidase: MUK72_12765.
Step 2: Iminoaspartate <=> Quinolinate. Quinolinate + 2 H2O + Orthophosphate <=> Iminoaspartate + Glycerone phosphate (R04292, EC 2.5.1.72). Catalysed by quinolinate synthase: nadA (MUK72_12760).
Step 3: Quinolinate <=> Nicotinate D-ribonucleotide. Nicotinate D-ribonucleotide + Diphosphate + CO2 <=> Quinolinate + 5-Phospho-alpha-D-ribose 1-diphosphate (R03348, EC 2.4.2.19). Catalysed by nicotinate-nucleotide pyrophosphorylase (carboxylating): nadC (MUK72_12770).
Step 4: Nicotinate D-ribonucleotide <=> Deamino-NAD+. ATP + Nicotinate D-ribonucleotide <=> Diphosphate + Deamino-NAD+ (R03005, EC 2.7.7.1). Catalysed by nicotinamide-nucleotide adenylyltransferase: MUK72_05060.
Step 5: Deamino-NAD+ <=> NAD+. ATP + Deamino-NAD+ + Ammonia <=> AMP + Diphosphate + NAD+ (R00189, EC 6.3.1.5). Catalysed by NAD+ synthase: MUK72_01035, MUK72_03000.

[Reaction sequence 50 (genes listed for only part of it)]
Step 1: D-Gluconic acid <=> 2-Dehydro-3-deoxy-D-gluconate. D-Gluconic acid <=> 2-Dehydro-3-deoxy-D-gluconate + H2O (R01538, EC 4.2.1.140). Catalysed by gluconate/galactonate dehydratase: MUK72_10685.
Step 2: 2-Dehydro-3-deoxy-D-gluconate <=> 2-Dehydro-3-deoxy-6-phospho-D-gluconate. ATP + 2-Dehydro-3-deoxy-D-gluconate <=> ADP + 2-Dehydro-3-deoxy-6-phospho-D-gluconate (R01541, EC 2.7.1.178, 2.7.1.45). Catalysed by 2-dehydro-3-deoxygluconokinase: MUK72_10670; 2-dehydro-3-deoxyglucono/galactono-kinase: MUK72_08015.
Step 3: 2-Dehydro-3-deoxy-6-phospho-D-gluconate <=> D-Glyceraldehyde 3-phosphate + Pyruvate. Reaction R05605. No gene is listed for this step.
Step 4: New starting compound: D-Galactonate <=> 2-Dehydro-3-deoxy-D-galactonate. D-Galactonate <=> 2-Dehydro-3-deoxy-D-galactonate + H2O (R03033, EC 4.2.1.140, 4.2.1.6). Catalysed by galactonate dehydratase: dgoD (MUK72_10715), dgoD (MUK72_15785); gluconate/galactonate dehydratase: MUK72_10685.
Step 5: 2-Dehydro-3-deoxy-D-galactonate <=> 2-Dehydro-3-deoxy-6-phospho-D-galactonate. Reaction R03387. No gene is listed for this step.
Step 6: 2-Dehydro-3-deoxy-6-phospho-D-galactonate <=> D-Glyceraldehyde 3-phosphate. Reaction R01064. No gene is listed for this step.
Step 7: D-Glyceraldehyde 3-phosphate <=> 3-Phospho-D-glycerate. D-Glyceraldehyde 3-phosphate + NADP+ + H2O <=> 3-Phospho-D-glycerate + NADPH + H+ (R01058, EC 1.2.1.90). Catalysed by glyceraldehyde-3-phosphate dehydrogenase [NAD(P)+]: MUK72_07355. Alternatively: D-Glyceraldehyde 3-phosphate + NAD+ + H2O <=> 3-Phospho-D-glycerate + NADH + H+ (R10860, EC 1.2.1.90). Catalysed by glyceraldehyde-3-phosphate dehydrogenase [NAD(P)+]: MUK72_07355.

[Reaction sequence 51 (genes listed for only part of it)]
Step 1: GTP <=> 2,5-Diamino-6-(5-phospho-D-ribosylamino)pyrimidin-4(3H)-one. Reaction R00425. No gene is listed for this step.
Step 2: 2,5-Diamino-6-(5-phospho-D-ribosylamino)pyrimidin-4(3H)-one => 2,5-Diamino-6-(5-phospho-D-ribitylamino)pyrimidin-4(3H)-one. 2,5-Diamino-6-(5-phospho-D-ribosylamino)pyrimidin-4(3H)-one + NADH + H+ <=> 2,5-Diamino-6-(5-phospho-D-ribitylamino)pyrimidin-4(3H)-one + NAD+ (R09375, EC 1.1.1.302). Catalysed by 2,5-diamino-6-(ribosylamino)-4(3H)-pyrimidinone 5'-phosphate reductase: MUK72_11500. Alternatively: 2,5-Diamino-6-(5-phospho-D-ribosylamino)pyrimidin-4(3H)-one + NADPH + H+ <=> 2,5-Diamino-6-(5-phospho-D-ribitylamino)pyrimidin-4(3H)-one + NADP+ (R09376, EC 1.1.1.302). Catalysed by 2,5-diamino-6-(ribosylamino)-4(3H)-pyrimidinone 5'-phosphate reductase: MUK72_11500.
Step 3: 2,5-Diamino-6-(5-phospho-D-ribitylamino)pyrimidin-4(3H)-one <=> 5-Amino-6-(5'-phospho-D-ribitylamino)uracil. Reaction R09377. No gene is listed for this step.
Step 4: 5-Amino-6-(5'-phospho-D-ribitylamino)uracil <=> 5-Amino-6-(1-D-ribitylamino)uracil. Reaction R07280. No gene is listed for this step.
Step 5: New starting compound: D-Ribulose 5-phosphate <=> L-3,4-Dihydroxybutan-2-one 4-phosphate. D-Ribulose 5-phosphate <=> L-3,4-Dihydroxybutan-2-one 4-phosphate + Formate (R07281, EC 4.1.99.12). Catalysed by 3,4-dihydroxy 2-butanone 4-phosphate synthase: ribB (MUK72_00760).
Step 6: 5-Amino-6-(1-D-ribitylamino)uracil + L-3,4-Dihydroxybutan-2-one 4-phosphate <=> 6,7-Dimethyl-8-(D-ribityl)lumazine. 5-Amino-6-(1-D-ribitylamino)uracil + L-3,4-Dihydroxybutan-2-one 4-phosphate <=> 6,7-Dimethyl-8-(D-ribityl)lumazine + 2 H2O + Orthophosphate (R04457, EC 2.5.1.78). Catalysed by 6,7-dimethyl-8-ribityllumazine synthase: ribH (MUK72_13425).
Step 7: 6,7-Dimethyl-8-(D-ribityl)lumazine <=> Riboflavin. 2 6,7-Dimethyl-8-(D-ribityl)lumazine <=> Riboflavin + 5-Amino-6-(1-D-ribitylamino)uracil (R00066, EC 2.5.1.9). Catalysed by riboflavin synthase: MUK72_05890.
Step 8: Riboflavin <=> FMN. Reaction R00549. No gene is listed for this step.
Step 9: FMN <=> FAD. ATP + FMN <=> Diphosphate + FAD (R00161, EC 2.7.7.2). Catalysed by FAD synthetase: MUK72_09165.

[Reaction sequence 52 (genes listed for only part of it)]
Step 1: L-2-Aminoadipate <=> LysW-gamma-L-alpha-aminoadipate. Reaction R09775. No gene is listed for this step.
Step 2: LysW-gamma-L-alpha-aminoadipate <=> LysW-gamma-L-alpha-aminoadipyl 6-phosphate. LysW-gamma-L-alpha-aminoadipate + ATP <=> LysW-gamma-L-alpha-aminoadipyl 6-phosphate + ADP (R09776, EC 2.7.2.17). Catalysed by [amino group carrier protein]-L-2-aminoadipate/L-glutamate 6-kinase: MUK72_02355.
Step 3: LysW-gamma-L-alpha-aminoadipyl 6-phosphate <=> LysW-gamma-L-alpha-aminoadipate 6-semialdehyde. LysW-gamma-L-alpha-aminoadipyl 6-phosphate + NADPH + H+ <=> LysW-gamma-L-alpha-aminoadipate 6-semialdehyde + NADP+ + Orthophosphate (R09777, EC 1.2.1.103). Catalysed by [amino group carrier protein]-6-phospho-L-2-aminoadipate/5-phospho-L-glutamate reductase: argC.
Step 4: LysW-gamma-L-alpha-aminoadipate 6-semialdehyde <=> LysW-gamma-L-lysine. LysW-gamma-L-alpha-aminoadipate 6-semialdehyde + L-Glutamate <=> LysW-gamma-L-lysine + 2-Oxoglutarate (R09778, EC 2.6.1.118). Catalysed by [amino-group carrier protein]-gamma-(L-lysyl/L-ornithyl)-L-glutamate aminotransferase: MUK72_02350.
Step 5: LysW-gamma-L-lysine <=> L-Lysine. LysW-gamma-L-lysine + H2O <=> L-Lysine + alpha-Aminoadipate carrier protein LysW (R09779, EC 3.5.1.130). Catalysed by [amino group carrier protein]-lysine/ornithine hydrolase: MUK72_02345.

[Reaction sequence 53 (genes listed for only part of it)]
Step 1: Uracil <=> 5,6-Dihydrouracil. Reaction R00978 or R00977. No gene is listed for this step.
Step 2: 5,6-Dihydrouracil <=> 3-Ureidopropionate. 5,6-Dihydrouracil + H2O <=> 3-Ureidopropionate (R02269, EC 3.5.2.2). Catalysed by dihydropyrimidinase: MUK72_06490, MUK72_06575.
Step 3: 3-Ureidopropionate <=> beta-Alanine. 3-Ureidopropionate + H2O <=> beta-Alanine + CO2 + Ammonia (R00905, EC 3.5.1.6). Catalysed by beta-ureidopropionase / N-carbamoyl-L-amino-acid hydrolase: MUK72_06480, MUK72_16570.
Step 4: New starting compound: Thymine <=> (R)-5,6-Dihydrothymine. Reaction R01415 or R11026. No gene is listed for this step.
Step 5: (R)-5,6-Dihydrothymine <=> (R)-3-Ureidoisobutyrate. (R)-5,6-Dihydrothymine + H2O <=> (R)-3-Ureidoisobutyrate (R03055, EC 3.5.2.2). Catalysed by dihydropyrimidinase: MUK72_06490, MUK72_06575.
Step 6: (R)-3-Ureidoisobutyrate <=> (R)-3-Amino-2-methylpropanoate. (R)-3-Ureidoisobutyrate + H2O <=> (R)-3-Amino-2-methylpropanoate + CO2 + Ammonia (R04666, EC 3.5.1.6). Catalysed by beta-ureidopropionase / N-carbamoyl-L-amino-acid hydrolase: MUK72_06480, MUK72_16570.

[Reaction sequence 54 (genes listed for only part of it)]
Step 1: IMP <=> Xanthosine 5'-phosphate. IMP + NAD+ + H2O <=> Xanthosine 5'-phosphate + NADH + H+ (R01130, EC 1.1.1.205). Catalysed by IMP dehydrogenase: guaB (MUK72_07335), MUK72_08745.
Step 2: Xanthosine 5'-phosphate <=> GMP. ATP + Xanthosine 5'-phosphate + Ammonia <=> AMP + Diphosphate + GMP (R01230, EC 6.3.5.2). Catalysed by GMP synthase (glutamine-hydrolysing): guaA (MUK72_00840), MUK72_03485, MUK72_05595. Alternatively: ATP + Xanthosine 5'-phosphate + L-Glutamine + H2O <=> AMP + Diphosphate + GMP + L-Glutamate (R01231, EC 6.3.5.2). Catalysed by GMP synthase (glutamine-hydrolysing): guaA, MUK72_03485, MUK72_05595.
Step 3: GMP <=> GDP. Reaction R00332. No gene is listed for this step.
Step 4: GDP <=> GTP. ATP + GDP <=> ADP + GTP (R00330, EC 2.7.4.6). Catalysed by nucleoside-diphosphate kinase: ndk.

[Reaction sequence 55 (genes listed for only part of it)]
Step 1: Betaine <=> N,N-Dimethylglycine. Reaction R13016. No gene is listed for this step.
Step 2: N,N-Dimethylglycine <=> Sarcosine. N,N-Dimethylglycine + Tetrahydrofolate + Oxygen <=> Sarcosine + 5,10-Methylenetetrahydrofolate + Hydrogen peroxide (R01564, EC 1.5.3.10). Catalysed by dimethylglycine oxidase: MUK72_06290.
Step 3: Sarcosine <=> Glycine. Sarcosine + H2O + Oxygen <=> Glycine + Formaldehyde + Hydrogen peroxide (R00610, EC 1.5.3.1). Catalysed by sarcosine oxidase: solA (MUK72_16235).
Step 4: Glycine <=> L-Serine. Reaction R00945 (MUK72_08595), as in step 1 of reaction sequence 22.
Step 5: L-Serine <=> Pyruvate. L-Serine <=> Pyruvate + Ammonia (R00220, EC 4.3.1.19). Catalysed by threonine dehydratase: ilvA (MUK72_02875), ilvA (MUK72_06285), MUK72_14915.

[Reaction sequence 56]
Step 1: Chorismate <=> Prephenate (R01715, EC 5.4.99.5). Catalysed by chorismate mutase: MUK72_07020.
Step 2: Prephenate <=> Phenylpyruvate. Prephenate <=> Phenylpyruvate + H2O + CO2 (R01373, EC 4.2.1.51). Catalysed by prephenate dehydratase: pheA (MUK72_02945).
Step 3: Phenylpyruvate <=> L-Phenylalanine. L-Phenylalanine + 2-Oxoglutarate <=> Phenylpyruvate + L-Glutamate (R00694, EC 2.6.1.1, 2.6.1.9). Catalysed by aspartate aminotransferase: MUK72_08955, MUK72_13430; histidinol-phosphate aminotransferase: hisC.

[Reaction sequence 57]
Step 1: Chorismate <=> Prephenate. Reaction R01715 (MUK72_07020), as in step 1 of reaction sequence 56.
Step 2: Prephenate <=> 3-(4-Hydroxyphenyl)pyruvate. Prephenate + NAD+ <=> 3-(4-Hydroxyphenyl)pyruvate + CO2 + NADH + H+ (R01728, EC 1.3.1.12). Catalysed by prephenate dehydrogenase: MUK72_04230.
Step 3: 3-(4-Hydroxyphenyl)pyruvate <=> L-Tyrosine. L-Tyrosine + 2-Oxoglutarate <=> 3-(4-Hydroxyphenyl)pyruvate + L-Glutamate (R00734, EC 2.6.1.1, 2.6.1.9). Catalysed by aspartate aminotransferase: MUK72_08955, MUK72_13430; histidinol-phosphate aminotransferase: hisC.

[Reaction sequence 58 (genes listed for only part of it)]
Step 1: L-Glutamate <=> 4-Aminobutanoate. Reaction R00261. No gene is listed for this step.
Step 2: 4-Aminobutanoate <=> Succinate semialdehyde. 4-Aminobutanoate + 2-Oxoglutarate <=> Succinate semialdehyde + L-Glutamate (R01648, EC 2.6.1.19). Catalysed by 4-aminobutyrate aminotransferase: MUK72_11270.
Step 3: Succinate semialdehyde <=> Succinate. Succinate semialdehyde + NAD+ + H2O <=> Succinate + NADH + H+ (R00713, EC 1.2.1.16). Catalysed by succinate-semialdehyde dehydrogenase / glutarate-semialdehyde dehydrogenase: MUK72_10365, MUK72_10975. Alternatively: Succinate semialdehyde + NADP+ + H2O <=> Succinate + NADPH + H+ (R00714, EC 1.2.1.16, 1.2.1.79). Catalysed by succinate-semialdehyde dehydrogenase / glutarate-semialdehyde dehydrogenase: MUK72_10365, MUK72_10975.

[Reaction sequence 59 (genes listed for only part of it)]
Step 1: L-Methionine <=> S-Adenosyl-L-methionine. Orthophosphate + Diphosphate + S-Adenosyl-L-methionine <=> ATP + L-Methionine + H2O (R00177, EC 2.5.1.6). Catalysed by S-adenosylmethionine synthetase: MUK72_11325.
Step 2: S-Adenosyl-L-methionine <=> S-Adenosyl-L-homocysteine. S-Adenosyl-L-methionine + DNA cytosine <=> S-Adenosyl-L-homocysteine + 5-Methylcytosine in DNA (R04858, EC 2.1.1.37). Catalysed by DNA (cytosine-5)-methyltransferase 1: MUK72_15400.
Step 3: S-Adenosyl-L-homocysteine <=> L-Homocysteine. S-Adenosyl-L-homocysteine + H2O <=> Adenosine + L-Homocysteine (R00192, EC 3.13.2.1). Catalysed by adenosylhomocysteinase: MUK72_03175.
Step 4: L-Serine + L-Homocysteine <=> L-Cystathionine. Reaction R01290. No gene is listed for this step.

[Reaction sequence 60 (genes listed for only part of it)]
Step 1: beta-D-Glucose 6-phosphate <=> D-Glucono-1,5-lactone 6-phosphate. beta-D-Glucose 6-phosphate + NAD+ <=> D-Glucono-1,5-lactone 6-phosphate + NADH + H+ (R10907, EC 1.1.1.388). Catalysed by NAD+ dependent glucose-6-phosphate dehydrogenase: MUK72_03965.
Step 2: D-Glucono-1,5-lactone 6-phosphate <=> 6-Phospho-D-gluconate. Reaction R02035. No gene is listed for this step.
Step 3: 6-Phospho-D-gluconate <=> D-Ribulose 5-phosphate. 6-Phospho-D-gluconate + NADP+ <=> D-Ribulose 5-phosphate + CO2 + NADPH + H+ (R01528, EC 1.1.1.44). Catalysed by 6-phosphogluconate dehydrogenase: gnd (MUK72_08680), MUK72_12470. Alternatively: 6-Phospho-D-gluconate + NAD+ <=> D-Ribulose 5-phosphate + CO2 + NADH + H+ (R10221, EC 1.1.1.343). Catalysed by 6-phosphogluconate dehydrogenase: gnd, MUK72_12470.

[Reaction sequence 61 (genes listed for only part of it)]
Step 1: D-Fructose 6-phosphate <=> D-Glucosamine 6-phosphate. Reaction R00768 (glmS), as in step 1 of reaction sequence 29.
Step 2: D-Glucosamine 6-phosphate <=> D-Galactosamine 6-phosphate. Reaction R12220. No gene is listed for this step.
Step 3: D-Galactosamine 6-phosphate <=> alpha-D-Galactosamine 1-phosphate. Reaction R12221. No gene is listed for this step.
Step 4: alpha-D-Galactosamine 1-phosphate <=> N-Acetyl-alpha-D-galactosamine 1-phosphate. Acetyl-CoA + alpha-D-Galactosamine 1-phosphate <=> CoA + N-Acetyl-alpha-D-galactosamine 1-phosphate (R12242, EC 2.3.1.276). Catalysed by UDP-N-acetylglucosamine diphosphorylase / glucose-1-phosphate thymidylyltransferase / UDP-N-acetylgalactosamine diphosphorylase / glucosamine-1-phosphate N-acetyltransferase / galactosamine-1-phosphate N-acetyltransferase: MUK72_04425.
Step 5: N-Acetyl-alpha-D-galactosamine 1-phosphate <=> UDP-N-acetyl-D-galactosamine. UTP + N-Acetyl-alpha-D-galactosamine 1-phosphate <=> Diphosphate + UDP-N-acetyl-D-galactosamine (R10183, EC 2.7.7.83). Catalysed by UDP-N-acetylglucosamine diphosphorylase / glucose-1-phosphate thymidylyltransferase / UDP-N-acetylgalactosamine diphosphorylase / glucosamine-1-phosphate N-acetyltransferase / galactosamine-1-phosphate N-acetyltransferase: MUK72_04425.

[Reaction sequence 62 (genes listed for only part of it)]
Step 1: 3-Phospho-D-glycerate <=> 3-Phosphonooxypyruvate. 3-Phospho-D-glycerate + NAD+ <=> 3-Phosphonooxypyruvate + NADH + H+ (R01513, EC 1.1.1.95). Catalysed by D-3-phosphoglycerate dehydrogenase / 2-oxoglutarate reductase: serA (MUK72_02295).
Step 2: 3-Phosphonooxypyruvate <=> O-Phospho-L-serine. Reaction R04173. No gene is listed for this step.
Step 3: O-Phospho-L-serine <=> L-Serine. O-Phospho-L-serine + H2O <=> L-Serine + Orthophosphate (R00582, EC 3.1.3.3). Catalysed by phosphoserine phosphatase: serB (MUK72_02290).

[Reaction sequence 63 (genes listed for only part of it)]
Step 1: L-Arginine <=> Agmatine. L-Arginine <=> Agmatine + CO2 (R00566, EC 4.1.1.19). Catalysed by arginine decarboxylase: MUK72_01275.
Step 2: Agmatine <=> Putrescine. Agmatine + H2O <=> Putrescine + Urea (R01157, EC 3.5.3.11). Catalysed by agmatinase: speB (MUK72_11985).
Step 3: New starting compound: S-Adenosyl-L-methionine <=> S-Adenosylmethioninamine. Reaction R00178. No gene is listed for this step.
Step 4: S-Adenosylmethioninamine + Putrescine <=> Spermidine. Reaction R01920. No gene is listed for this step.

[Reaction sequence 64 (genes listed for only part of it)]
Step 1: Octanoyl-[acp] <=> [Lipoyl-carrier protein E2]-N6-octanoyl-L-lysine. Reaction R12427. No gene is listed for this step.
Step 2: [Lipoyl-carrier protein E2]-N6-octanoyl-L-lysine <=> Enzyme N6-(dihydrolipoyl)lysine. [Lipoyl-carrier protein E2]-N6-octanoyl-L-lysine + [Fe-S] cluster scaffold protein carrying a [4Fe-4S]2+ cluster + 2 S-Adenosyl-L-methionine + 2 Reduced [2Fe-2S] ferredoxin + 8 H+ <=> Enzyme N6-(dihydrolipoyl)lysine + [Fe-S] cluster scaffold protein + 2 Hydrogen sulfide + 4 Fe2+ + 2 L-Methionine + 2 5'-Deoxyadenosine + 2 Oxidized [2Fe-2S] ferredoxin (R12423, EC 2.8.1.8). Catalysed by lipoyl synthase: lipA (MUK72_01200).
Step 3: From the substrate of step 1: Octanoyl-[acp] <=> [Glycine cleavage system H]-N6-octanoyl-L-lysine. Reaction R12428. No gene is listed for this step.
Step 4: [Glycine cleavage system H]-N6-octanoyl-L-lysine <=> Dihydrolipoylprotein. [Glycine cleavage system H]-N6-octanoyl-L-lysine + [Fe-S] cluster scaffold protein carrying a [4Fe-4S]2+ cluster + 2 S-Adenosyl-L-methionine + 2 Reduced [2Fe-2S] ferredoxin + 8 H+ <=> Dihydrolipoylprotein + [Fe-S] cluster scaffold protein + 2 Hydrogen sulfide + 4 Fe2+ + 2 L-Methionine + 2 5'-Deoxyadenosine + 2 Oxidized [2Fe-2S] ferredoxin (R12424, EC 2.8.1.8). Catalysed by lipoyl synthase: lipA.

[Further reactions]
Acetoacetyl-[acp] <=> (3R)-3-Hydroxybutanoyl-[acyl-carrier protein]. (3R)-3-Hydroxybutanoyl-[acyl-carrier protein] + NADP+ <=> Acetoacetyl-[acp] + NADPH + H+ (R04533, EC 1.1.1.100). Catalysed by 3-oxoacyl-[acyl-carrier protein] reductase: MUK72_02685, MUK72_03055, fabG (MUK72_04390).
3-Oxohexanoyl-[acp] <=> (3R)-3-Hydroxyhexanoyl-[acyl-carrier protein]. (3R)-3-Hydroxyhexanoyl-[acyl-carrier protein] + NADP+ <=> 3-Oxohexanoyl-[acp] + NADPH + H+ (R04953, EC 1.1.1.100). Catalysed by 3-oxoacyl-[acyl-carrier protein] reductase: MUK72_02685, MUK72_03055, fabG.
3-Oxooctanoyl-[acp] <=> (3R)-3-Hydroxyoctanoyl-[acyl-carrier protein]. (3R)-3-Hydroxyoctanoyl-[acyl-carrier protein] + NADP+ <=> 3-Oxooctanoyl-[acp] + NADPH + H+ (R04536, EC 1.1.1.100). Catalysed by 3-oxoacyl-[acyl-carrier protein] reductase: MUK72_02685, MUK72_03055, fabG.
3-Oxodecanoyl-[acp] <=> (3R)-3-Hydroxydecanoyl-[acyl-carrier protein]. (3R)-3-Hydroxydecanoyl-[acyl-carrier protein] + NADP+ <=> 3-Oxodecanoyl-[acp] + NADPH (R04534, EC 1.1.1.100). Catalysed by 3-oxoacyl-[acyl-carrier protein] reductase: MUK72_02685, MUK72_03055, fabG.
3-Oxododecanoyl-[acp] <=> (3R)-3-Hydroxydodecanoyl-[acyl-carrier protein]. (3R)-3-Hydroxydodecanoyl-[acyl-carrier protein] + NADP+ <=> 3-Oxododecanoyl-[acp] + NADPH + H+ (R04964, EC 1.1.1.100). Catalysed by 3-oxoacyl-[acyl-carrier protein] reductase: MUK72_02685, MUK72_03055, fabG.
3-Oxotetradecanoyl-[acp] <=> (3R)-3-Hydroxytetradecanoyl-[acyl-carrier protein]. (3R)-3-Hydroxytetradecanoyl-[acyl-carrier protein] + NADP+ <=> 3-Oxotetradecanoyl-[acp] + NADPH + H+ (R04566, EC 1.1.1.100). Catalysed by 3-oxoacyl-[acyl-carrier protein] reductase: MUK72_02685, MUK72_03055, fabG.
3-Oxohexadecanoyl-[acp] <=> (3R)-3-Hydroxypalmitoyl-[acyl-carrier protein]. (3R)-3-Hydroxypalmitoyl-[acyl-carrier protein] + NADP+ <=> 3-Oxohexadecanoyl-[acp] + NADPH + H+ (R04543, EC 1.1.1.100). Catalysed by 3-oxoacyl-[acyl-carrier protein] reductase: MUK72_02685, MUK72_03055, fabG.
(25R)-3alpha,7alpha,12alpha-Trihydroxy-5beta-cholestan-26-oyl-CoA <=> (25S)-3alpha,7alpha,12alpha-Trihydroxy-5beta-cholestan-26-oyl-CoA (R08734, EC 5.1.99.4). Catalysed by alpha-methylacyl-CoA racemase: MUK72_08845, MUK72_17215.
(25R)-3alpha,7alpha-Dihydroxy-5beta-cholestanoyl-CoA <=> (25S)-3alpha,7alpha-Dihydroxy-5beta-cholestanoyl-CoA (R08739, EC 5.1.99.4). Catalysed by alpha-methylacyl-CoA racemase: MUK72_08845, MUK72_17215.
Acetyl-CoA <=> Malonyl-CoA. ATP + Acetyl-CoA + HCO3- <=> ADP + Orthophosphate + Malonyl-CoA (R00742, EC 6.4.1.2). Catalysed by acetyl-CoA/propionyl-CoA/long-chain acyl-CoA carboxylase, biotin carboxylase, biotin carboxyl carrier protein: MUK72_06205; acetyl-CoA/propionyl-CoA carboxylase carboxyl transferase subunit: MUK72_06195, MUK72_10235; acetyl-CoA/propionyl-CoA carboxylase, PccX subunit: MUK72_06200, MUK72_10230.
trans,trans-Farnesyl diphosphate <=> Presqualene diphosphate. 2 trans,trans-Farnesyl diphosphate <=> Diphosphate + Presqualene diphosphate (R00702, EC 2.5.1.21). Catalysed by farnesyl-diphosphate farnesyltransferase: MUK72_03780.
Presqualene diphosphate <=> Squalene. Presqualene diphosphate + NADPH + H+ <=> Diphosphate + Squalene + NADP+ (R02872, EC 2.5.1.21). Catalysed by farnesyl-diphosphate farnesyltransferase: MUK72_03780.
Catechol <=> 2-Hydroxymuconate semialdehyde. Catechol + Oxygen <=> 2-Hydroxymuconate semialdehyde (R00816, EC 1.13.11.2). Catalysed by catechol 2,3-dioxygenase: MUK72_19310.
4-Methylcatechol <=> 2-Hydroxy-5-methyl-cis,cis-muconic semialdehyde. 4-Methylcatechol + Oxygen <=> 2-Hydroxy-5-methyl-cis,cis-muconic semialdehyde (R05295, EC 1.13.11.2). Catalysed by catechol 2,3-dioxygenase: MUK72_19310.
3-Oxo-OPC8-CoA <=> OPC6-CoA. OPC6-CoA + Acetyl-CoA <=> CoA + 3-Oxo-OPC8-CoA (R07891, EC 2.3.1.16). Catalysed by acetyl-CoA acyltransferase: MUK72_03355, MUK72_06070, MUK72_10050.
3-Oxo-OPC6-CoA <=> OPC4-CoA. OPC4-CoA + Acetyl-CoA <=> CoA + 3-Oxo-OPC6-CoA (R07895, EC 2.3.1.16). Catalysed by acetyl-CoA acyltransferase: MUK72_03355, MUK72_06070, MUK72_10050.
3-Oxo-OPC4-CoA <=> (+)-7-Isojasmonic acid CoA. (+)-7-Isojasmonic acid CoA + Acetyl-CoA <=> CoA + 3-Oxo-OPC4-CoA (R07899, EC 2.3.1.16). Catalysed by acetyl-CoA acyltransferase: MUK72_03355, MUK72_06070, MUK72_10050.
Pyruvate <=> Phosphoenolpyruvate. ATP + Pyruvate + H2O <=> AMP + Phosphoenolpyruvate + Orthophosphate (R00199, EC 2.7.9.2). Catalysed by pyruvate, water dikinase: ppsA (MUK72_05150).
(2S)-Ethylmalonyl-CoA <=> (2R)-Ethylmalonyl-CoA (R09979, EC 5.1.99.1). Catalysed by methylmalonyl-CoA/ethylmalonyl-CoA epimerase: mce.
2-Oxoglutarate <=> L-Glutamate. L-Glutamate + NADP+ + H2O <=> 2-Oxoglutarate + Ammonia + NADPH + H+ (R00248, EC 1.4.1.3). Catalysed by glutamate dehydrogenase (NAD(P)+): MUK72_05725, MUK72_12265, MUK72_12275, MUK72_16550.
D-Fructose 1,6-bisphosphate <=> D-Fructose 6-phosphate. D-Fructose 1,6-bisphosphate + H2O <=> D-Fructose 6-phosphate + Orthophosphate (R00762, EC 3.1.3.11). Catalysed by fructose-1,6-bisphosphatase I: MUK72_12315.
D-Erythrose 4-phosphate + Glycerone phosphate <=> Sedoheptulose 1,7-bisphosphate. Sedoheptulose 1,7-bisphosphate <=> Glycerone phosphate + D-Erythrose 4-phosphate (R01829, EC 4.1.2.13). Catalysed by fructose-bisphosphate aldolase, class I: MUK72_12320.
D-Ribose 5-phosphate <=> D-Ribulose 5-phosphate (R01056, EC 5.3.1.6). Catalysed by ribose 5-phosphate isomerase A: rpiA (MUK72_12465).
7,8-Dihydroneopterin 3'-triphosphate <=> 7,8-Dihydroneopterin. 7,8-Dihydroneopterin 3'-triphosphate + 3 H2O <=> 7,8-Dihydroneopterin + 3 Orthophosphate (R04620, EC 3.1.3.1). Catalysed by alkaline phosphatase: MUK72_09830; alkaline phosphatase D: MUK72_18110.
7,8-Dihydroneopterin <=> 6-(Hydroxymethyl)-7,8-dihydropterin. 7,8-Dihydroneopterin <=> Glycolaldehyde + 6-(Hydroxymethyl)-7,8-dihydropterin (R03504, EC 4.1.2.25). Catalysed by dihydroneopterin aldolase: MUK72_03975.

This pathway is Metabolic pathways - Halococcus dombrowskii.
KEGG pathway hdo01100
